One subsystem of OptFlux repository model iJN678, a genome-scale metabolic model of Synechocystis sp. PCC 6803: 14 reactions and 11 genes.

1. homogenitisate phytyltransferase, EC 2.5.9.-
   H+ + Homogentisate + Phytyl diphosphate -> CO2 + Diphosphate + 2-Methyl-6-phytylquinol  (cytosplasm)
   Genes: slr1736

2. 2-methyl-6-phytylbenzoquinone methyltransferase, EC 2.1.1.-
   S-Adenosyl-L-methionine + 2-Methyl-6-phytylquinol <-> H+ + S-Adenosyl-L-homocysteine + 2,3-Dimethyl-5-phytylquinol  (cytosplasm)
   Genes: Sll0418

3. tocopherol cyclase (g), EC 5.5.1.24
   2,3-Dimethyl-5-phytylquinol <-> gamma-Tocopherol  (cytosplasm)
   Genes: slr1737

4. tocopherol O-methyltransferase, EC 2.1.1.95
   S-Adenosyl-L-methionine + gamma-Tocopherol <-> H+ + S-Adenosyl-L-homocysteine + alpha-Tocopherol  (cytosplasm)
   Genes: slr0089

5. tocopherol O-methyltransferase(2), EC 2.1.1.95
   S-Adenosyl-L-methionine + delta-Tocopherol <-> H+ + S-Adenosyl-L-homocysteine + beta-Tocopherol  (cytosplasm)
   Genes: slr0089

6. tocopherol cyclase (d), EC 5.5.1.24
   2-Methyl-6-phytylquinol -> delta-Tocopherol  (cytosplasm)
   Genes: slr1737

7. isochorismate synthase, EC 5.4.99.6
   chorismate <-> Isochorismate  (cytosplasm)
   Genes: slr0817

8. 2-succinyl-6-hydroxy-2,4-cyclohexadiene 1-carboxylate synthase, EC 2.2.1.9
   Isochorismate + Succinate semialdehyde-thiamin diphosphate anion -> Pyruvate + Thiamine diphosphate + 2-Succinyl-6-hydroxy-2,4-cyclohexadiene-1-carboxylate  (cytosplasm)
   Genes: sll0603

9. O-succinylbenzoate-CoA synthase, EC 4.2.1.113
   2-Succinyl-6-hydroxy-2,4-cyclohexadiene-1-carboxylate -> H2O + o-Succinylbenzoate  (cytosplasm)
   Genes: sll0409

10. o-succinylbenzoate-CoA ligase, EC 6.2.1.26
   ATP + Coenzyme A + o-Succinylbenzoate -> Diphosphate + AMP + O-Succinylbenzoyl-CoA  (cytosplasm)
   Genes: slr0492

11. naphthoate synthase, EC 4.1.3.36
   O-Succinylbenzoyl-CoA -> Coenzyme A + 1,4-Dihydroxy-2-naphthoate  (cytosplasm)
   Genes: sll1127

12. 1,4-dihydroxy-2-naphthoate phytyltransferase, EC 2.5.1.-
   2 Oxidized ferredoxin + Phytyl diphosphate + 1,4-Dihydroxy-2-naphthoate -> H+ + CO2 + Diphosphate + 2 Reduced ferredoxin + Demethylphylloquinone  (cytosplasm)
   Genes: slr1518

13. demethylphylloquinone methyltransferase, EC 2.1.1.-
   S-Adenosyl-L-methionine + Demethylphylloquinone -> H+ + S-Adenosyl-L-homocysteine + Phylloquinone  (cytosplasm)
   Genes: sll1653

14. 2-oxoglutarate decarboxylase, EC 4.1.1.71
   H+ + 2-Oxoglutarate + Thiamine diphosphate -> CO2 + Succinate semialdehyde-thiamin diphosphate anion  (cytosplasm)
   Genes: sll0603

Subsystem: Ubiquinone and other pterpenoids biosynthesis